Cell wall biosynthesis in Streptococcus agalactiae CCUG 44110
Subsystem of AGORA2 Streptococcus agalactiae CCUG 44110, a genome-scale metabolic model of Streptococcus agalactiae CCUG 44110, version 2.01. It holds 61 reactions and 35 genes.

1. R07384 (CDPEAS)
   CMP + 2 H+ + Plasmenylethanolamine ⇌ 1-Alkenyl-2-acylglycerol + CDP-ethanolamine(1-)  (cytosol)
   Genes: mraY or SAG0072_RS112130

2. CDP-glycerol polyglycerophosphate glycerophosphotransferase (CDPGLYCGPT)
   N-Acetyl-beta-D-mannosaminyl-1,4-N-acetyl-D- glucosaminyldiphosphoundecaprenol + 45 CDPglycerol ⇌ 45 CMP + 45 H+ + Prenol-45n teichoic acid  (cytosol)

3. D-alanine-polyphosphoribitol ligase (ALAPGPL)
   45 D-alanine + 45 ATP + Prenol-45n teichoic acid → 45 AMP + 45 H2O + 45 Diphosphate + Prenol-45n teichoic acid-alanine substituted  (cytosol)
   Genes: SAG0072_RS118185 and SAG0072_RS118190 and (SAG0072_RS118180 or dltC) and SAG0072_RS118175

4. Teichoic acid D-alanine substituted export (TECAAE)
   Peptidoglycan polymer (n-1 subunits) + Prenol-45n teichoic acid-alanine substituted ⇌ glycerol teichoic acid (n=45), linked, D-ala substituted + Undecaprenyl phosphate  (cytosol)

5. UDP-N-acetylglucosamine:undecaprenylphosphate N-acetylglucosamine -1-phosphate transferase (ACGAMT), EC 2.7.8.33
   UDP-N-acetyl-alpha-D-glucosamine(2-) + Undecaprenyl phosphate → UMP + Undecaprenyl diphospho N-acetyl-glucosamine  (cytosol)
   Genes: SAG0072_RS113450

6. Minor teichoic acid synthesis (n=30) (TECA4S)
   H2O + 30 UDP-N-acetyl-D-galactosamine(2-) + 30 UDPglucose ⇌ minor teichoic acid (acetylgalactosamine glucose phosphate, n=30) + 30 UDP + 30 UMP  (cytosol)

7. phospho-N-acetylmuramoyl-pentapeptide-transferase (gamma-glutamate) (PAPPT2), EC 2.7.8.13
   UDP-N-acetylmuramoyl-L-alanyl-gamma-D-glutamyl-L-lysyl-D-alanyl-D-alanine + Undecaprenyl phosphate → Undecaprenyl-diphospho-N-acetylmuramoyl-L-alanyl-gamma-D-glutamyl-L-lysyl-D-alanyl-D-alanine + UMP  (cytosol)
   Genes: SAG0072_RS112130 or mraY

8. UDP-N-acetylglucosamine-N-acetylmuramyl-(pentapeptide)pyrophosphoryl-undecaprenol N-acetylglucosamine transferase (UAGPT2), EC 2.4.1.227
   Undecaprenyl-diphospho-N-acetylmuramoyl-L-alanyl-gamma-D-glutamyl-L-lysyl-D-alanyl-D-alanine + UDP-N-acetyl-alpha-D-glucosamine(2-) → H+ + Undecaprenyl-diphospho-N-acetylmuramoyl-(N-acetylglucosamine)-L-alanyl-gamma-D-glutamyl-L-lysyl-D-alanyl-D-alanine + UDP  (cytosol)
   Genes: SAG0072_RS115350 or QOR44_RS02635

9. glutamine synthetase (uaaGgla) (GLNSP2), EC 6.3.1.2
   ATP + Ammonium + Undecaprenyl-diphospho-N-acetylmuramoyl-(N-acetylglucosamine)-L-alanyl-gamma-D-glutamyl-L-lysyl-D-alanyl-D-alanine → ADP + H+ + phosphate + Undecaprenyl-diphospho-N-acetylmuramoyl-(N-acetylglucosamine)-L-alanyl-D-isoglutaminyl-L-lysyl-D-alanyl-D-alanine  (cytosol)
   Genes: SAG0072_RS118055

10. phospho-N-acetylmuramoyl-pentapeptide-transferase (meso-2,6-diaminopimelate) (PAPPT3), EC 2.7.8.13
   Undecaprenyl phosphate + UDP-N-acetylmuramoyl-L-alanyl-D-glutamyl-meso-2,6-diaminopimeloyl-D-alanyl-D-alanine → Undecaprenyl-diphospho-N-acetylmuramoyl-L-alanyl-D-glutamyl-meso-2,6-diaminopimeloyl-D-alanyl-D-alanine + UMP  (cytosol)
   Genes: SAG0072_RS112130 or mraY

11. UDP-N-acetylglucosamine-N-acetylmuramyl-(pentapeptide)pyrophosphoryl-undecaprenol N-acetylglucosamine transferase (UAGPT3), EC 2.4.1.227
   UDP-N-acetyl-alpha-D-glucosamine(2-) + Undecaprenyl-diphospho-N-acetylmuramoyl-L-alanyl-D-glutamyl-meso-2,6-diaminopimeloyl-D-alanyl-D-alanine → H+ + Undecaprenyl-diphospho-N-acetylmuramoyl-(N-acetylglucosamine)-L-ala-D-glu-meso-2,6-diaminopimeloyl-D-ala-D-ala + UDP  (cytosol)
   Genes: QOR44_RS02635 or SAG0072_RS115350

12. glutamine synthetase (uaagmda) (GLNSP3), EC 6.3.1.2
   ATP + Ammonium + Undecaprenyl-diphospho-N-acetylmuramoyl-(N-acetylglucosamine)-L-ala-D-glu-meso-2,6-diaminopimeloyl-D-ala-D-ala → ADP + H+ + phosphate + Undecaprenyl-diphospho-N-acetylmuramoyl-(N-acetylglucosamine)-L-alanyl-D-glutaminyl-meso-2,6-diaminopimeloyl-D-alanyl-D-alanine  (cytosol)
   Genes: SAG0072_RS118055

13. Peptidoglycan subunit synthesis (PEPGLY)
   Peptidoglycan polymer (n-1 subunits) + H+ + Undecaprenyl-diphospho-N-acetylmuramoyl-(N-acetylglucosamine)-L-ala-D-glu-meso-2,6-diaminopimeloyl-D-ala-D-ala → Peptidoglycan polymer (n subunits) + CO2 + Undecaprenyl diphosphate  (cytosol)
   Genes: SAG0072_RS112180 or SAG0072_RS113525 or SAG0072_RS117935

14. undecaprenyl-diphosphatase (UDCPDP), EC 3.6.1.27
   H2O + Undecaprenyl diphosphate → H+ + phosphate + Undecaprenyl phosphate  (cytosol)
   Genes: WP_000905327.1 or SAG0072_RS113440

15. Teichoic acid glucose substituted export (TECAGE)
   Peptidoglycan polymer (n-1 subunits) + Prenol-45n teichoic acid-glucose substituted ⇌ glycerol teichoic acid (n=45), linked, glucose substituted + Undecaprenyl phosphate  (cytosol)

16. Teichoic acid unsubstituted export (TECAUE)
   Peptidoglycan polymer (n-1 subunits) + Prenol-45n teichoic acid ⇌ glycerol teichoic acid (n=45), linked, unsubstituted + Undecaprenyl phosphate  (cytosol)

17. Polyglycerol-phosphate alpha-glucosyltransferase (PGPGT)
   Prenol-45n teichoic acid + 45 UDPglucose ⇌ 45 H+ + Prenol-45n teichoic acid-glucose substituted + 45 UDP  (cytosol)

18. Ethanolamine ammonia-lyase (ETHAAL), EC 4.3.1.7
   Ethanolamine → Acetaldehyde + Ammonium  (cytosol)
   Genes: WP_000893937.1 or SAG0072_RS119320

19. glucosamine-1-phosphate N-acetyltransferase (G1PACT), EC 2.3.1.157
   Acetyl-CoA + D-Glucosamine 1-phosphate → N-Acetyl-D-glucosamine 1-phosphate + CoA + H+  (cytosol)
   Genes: 1105264.3.1437_5_4.peg

20. glutamine synthetase (uaaAgld) (GLNSP1), EC 6.3.1.2
   ATP + Ammonium + Undecaprenyl-diphospho-N-acetylmuramoyl-(N-acetylglucosamine)-L-alanyl-D-glutamyl-L-lysyl-D-alanyl-D-alanine → ADP + H+ + phosphate + Undecaprenyl-diphospho-N-acetylmuramoyl-(N-acetylglucosamine)-L-alanyl-D-glutaminyl-L-lysyl-D-alanyl-D-alanine  (cytosol)
   Genes: SAG0072_RS118055

21. Hexadecanoyl(palmitoyl)-glycerol-3-phosphate O-acyltransferase (HDG3PACT)
   Glycerol 3-phosphate + fa6coa,Iso-C16:0 CoA Isohexadecanoyl-CoA ⇌ 1-hexadecanoyl-sn-glycerol 3-phosphate + CoA  (cytosol)
   Genes: WP_001021319.1 or (SAG0072_RS117510 and SAG0072_RS116260)

22. isoheptadecanoyl-UDP-glucosyltransferase (monoglucosyl) (IHDUDPMG)
   1,2-Diisoheptadecanoyl-sn-glycerol + UDPglucose ⇌ H+ + Monoglucosyl-1,2 diisoheptadecanoylglycerol + UDP  (cytosol)

23. isoheptadecanoyl-UDP-glucosyltransferase (diglucosyl) (IHDUDPG)
   Monoglucosyl-1,2 diisoheptadecanoylglycerol + UDPglucose ⇌ Diglucosyl-1,2 diisoheptadecanoylglycerol + H+ + UDP  (cytosol)

24. isoheptadecanoyl-lipoteichoic acid synthesis (n=24), linked, unsubstituted (TECA1SI17), EC 2.7.8.12
   24 CDPglycerol + Diglucosyl-1,2 diisoheptadecanoylglycerol ⇌ 24 CMP + 24 H+ + Isoheptadecanoyllipoteichoic acid (n=24), linked, unsubstituted  (cytosol)

25. Isoheptadecanoyl-lipoteichoic acid synthesis n=24 linked glucose substituted (TECA2SI17)
   Isoheptadecanoyllipoteichoic acid (n=24), linked, unsubstituted + 24 UDPglucose ⇌ 24 H+ + Isoheptadecanoyllipoteichoic acid (n=24), linked, glucose substituted + 24 UDP  (cytosol)

26. Isoheptadecanoyl-lipoteichoic acid synthesis n=24 unlinked D-alanine substituted (TECA3SI17)
   24 D-alanine + 24 ATP + Isoheptadecanoyllipoteichoic acid (n=24), linked, unsubstituted → 24 AMP + 24 H2O + Isoheptadecanoyllipoteichoic acid (n=24), linked, D-alanine substituted + 24 Diphosphate  (cytosol)
   Genes: SAG0072_RS118175

27. isoheptadecanoyl-lipoteichoic acid synthesis (n=24), linked, N-acetylglucosamine substituted (TECA5SI17), EC 2.7.8.-
   Isoheptadecanoyllipoteichoic acid (n=24), linked, unsubstituted + 24 UDP-N-acetyl-alpha-D-glucosamine(2-) ⇌ 24 H+ + Isoheptadecanoyllipoteichoic acid (n=24), linked, N-acetyl-D-glucosamine + 24 UDP  (cytosol)
   Genes: SAG0072_RS113450

28. phosphoglucosamine mutase (PGAMT), EC 5.4.2.10
   D-Glucosamine 1-phosphate ⇌ D-Glucosamine 6-phosphate  (cytosol)
   Genes: 1105264.3.1947_3.peg

29. Stearoyl-glycerol-3-phosphate O-acyltransferase (SGAT)
   Glycerol 3-phosphate + Stearoyl-CoA (n-C18:0CoA) → 1-octadecanoyl-sn-glycerol 3-phosphate + CoA  (cytosol)
   Genes: WP_001021319.1 or (SAG0072_RS117510 and SAG0072_RS116260)

30. Stearoyl-UDP-glucosyltransferase monoglucosyl (SUDPMGT)
   1,2-Diacyl-sn-glycerol (dioctadecanoyl, n-C18:0) + UDPglucose → H+ + Monoglucosyl-1,2 distearoylglycerol + UDP  (cytosol)

31. Stearoyl-UDP-glucosyltransferase diglucosyl (SUDPDGT)
   Monoglucosyl-1,2 distearoylglycerol + UDPglucose → Diglucosyl-1,2 distearoylglycerol + H+ + UDP  (cytosol)

32. stearoyl-lipoteichoic acid synthesis (n=24), linked, unsubstituted (TECA1S180), EC 2.7.8.12
   24 CDPglycerol + Diglucosyl-1,2 distearoylglycerol ⇌ 24 CMP + 24 H+ + Stearoyllipoteichoic acid (n=24), linked, unsubstituted  (cytosol)

33. Stearoyl-lipoteichoic acsd synthesis n=24 linked glucose substituted (TECA2S180)
   Stearoyllipoteichoic acid (n=24), linked, unsubstituted + 24 UDPglucose ⇌ 24 H+ + Stearoyllipoteichoic acid (n=24), linked, glucose substituted + 24 UDP  (cytosol)

34. Stearoyl-lipoteichoic acid synthesis n=24 unlinked D-alanine substituted (TECA3S180)
   24 D-alanine + 24 ATP + Stearoyllipoteichoic acid (n=24), linked, unsubstituted → 24 AMP + 24 H2O + 24 Diphosphate + Stearoyllipoteichoic acid (n=24), linked, D-alanine substituted  (cytosol)
   Genes: SAG0072_RS118175

35. stearoyl-lipoteichoic acid synthesis (n=24), linked, N-acetylglucosamine substituted (TECA5S180), EC 2.7.8.-
   Stearoyllipoteichoic acid (n=24), linked, unsubstituted + 24 UDP-N-acetyl-alpha-D-glucosamine(2-) ⇌ 24 H+ + Stearoyllipoteichoic acid (n=24), linked, N-acetyl-D-glucosamine + 24 UDP  (cytosol)
   Genes: SAG0072_RS113450

36. Tetradecanoyl-CoA(myristoyl)-glycerol-3-phosphate O-acyltransferase (TDG3PACT)
   Glycerol 3-phosphate + Tetradecanoyl-CoA (n-C14:0CoA) ⇌ 1-tetradecanoyl-sn-glycerol 3-phosphate + CoA  (cytosol)
   Genes: WP_001021319.1 or (SAG0072_RS116260 and SAG0072_RS117510)

37. DTDP-4-Dehydrorhamnose 3, 5-Epimerase (TDPDRE), EC 5.1.3.13
   dTDP-4-dehydro-6-deoxy-alpha-D-glucose(2-) → dTDP-4-dehydro-6-deoxy-L-mannose(2-)  (cytosol)
   Genes: SAG0072_RS119600 or WP_000139163.1

38. anteisoheptadecanoyl-lipoteichoic acid synthesis (n=24), linked, unsubstituted (TECA1SAI17), EC 2.7.8.12
   24 CDPglycerol + Diglucosyl-1,2 dianteisoheptadecanoylglycerol ⇌ Anteisoheptadecanoyllipoteichoic acid (n=24), linked, unsubstituted + 24 CMP + 24 H+  (cytosol)

39. Anteisoheptadecanoyl-lipoteichoic acid synthesis n=24 linked glucose substituted (TECA2SAI17)
   Anteisoheptadecanoyllipoteichoic acid (n=24), linked, unsubstituted + 24 UDPglucose ⇌ Anteisoheptadecanoyllipoteichoic acid (n=24), linked, glucose substituted + 24 H+ + 24 UDP  (cytosol)

40. Anteisoheptadecanoyl-lipoteichoic acid synthesis n=24 unlinked D-alanine substituted (TECA3SAI17)
   Anteisoheptadecanoyllipoteichoic acid (n=24), linked, unsubstituted + 24 D-alanine + 24 ATP → Anteisoheptadecanoyllipoteichoic acid (n=24), linked, D-alanine substituted + 24 AMP + 24 H2O + 24 Diphosphate  (cytosol)
   Genes: SAG0072_RS118175

41. anteisoheptadecanoyl-lipoteichoic acid synthesis (n=24), linked, N-acetylglucosamine substituted (TECA5SAI17), EC 2.7.8.-
   Anteisoheptadecanoyllipoteichoic acid (n=24), linked, unsubstituted + 24 UDP-N-acetyl-alpha-D-glucosamine(2-) ⇌ Anteisoheptadecanoyllipoteichoic acid (n=24), linked, N-acetyl-D-glucosamine + 24 H+ + 24 UDP  (cytosol)
   Genes: SAG0072_RS113450

42. Myristoyl-lipoteichoic acid synthesis n=24 unlinked D-alanine substituted (TECA3S140)
   24 D-alanine + 24 ATP + Myristoyllipoteichoic acid (n=24), linked, unsubstituted → 24 AMP + 24 H2O + Myristoyllipoteichoic acid (n=24), linked, D-alanine substituted + 24 Diphosphate  (cytosol)
   Genes: SAG0072_RS118175

43. Palmitoyl-lipoteichoic acid synthesis n=24 unlinked D-alanine substituted (TECA3S160)
   24 D-alanine + 24 ATP + Palmitoyllipoteichoic acid (n=24), linked, unsubstituted → 24 AMP + 24 H2O + Palmitoyllipoteichoic acid (n=24), linked, D-alanine substituted + 24 Diphosphate  (cytosol)
   Genes: SAG0072_RS118175

44. Anteisopentadecanoyl-lipoteichoic acid synthesis n=24 unlinked D-alanine substituted (TECA3SAI15)
   Anteisopentadecanoyllipoteichoic acid (n=24), linked, unsubstituted + 24 D-alanine + 24 ATP → Anteisopentadecanoyllipoteichoic acid (n=24), linked, D-alanine substituted + 24 AMP + 24 H2O + 24 Diphosphate  (cytosol)
   Genes: SAG0072_RS118175

45. Isotetradecanoyl-lipoteichoic acid synthesis n=24 unlinked D-alanine substituted (TECA3SI14)
   24 D-alanine + 24 ATP + Isotetradecanoyllipoteichoic acid (n=24), linked, unsubstituted → 24 AMP + 24 H2O + Isotetradecanoyllipoteichoic acid (n=24), linked, D-alanine substituted + 24 Diphosphate  (cytosol)
   Genes: SAG0072_RS118175

46. Isopentadecanoyl-lipoteichoic acid synthesis n=24 unlinked D-alanine substituted (TECA3SI15)
   24 D-alanine + 24 ATP + Isopentadecanoyllipoteichoic acid (n=24), linked, unsubstituted → 24 AMP + 24 H2O + Isopentadecanoyllipoteichoic acid (n=24), linked, D-alanine substituted + 24 Diphosphate  (cytosol)
   Genes: SAG0072_RS118175

47. Isohexadecanoyl-lipoteichoic acid synthesis n=24 unlinked D-alanine substituted (TECA3SI16)
   24 D-alanine + 24 ATP + Isohexadecanoyllipoteichoic acid (n=24), linked, unsubstituted → 24 AMP + 24 H2O + Isohexadecanoyllipoteichoic acid (n=24), linked, D-alanine substituted + 24 Diphosphate  (cytosol)
   Genes: SAG0072_RS118175

48. myristoyl-lipoteichoic acid synthesis (n=24), linked, N-acetylglucosamine substituted (TECA5S140), EC 2.7.8.-
   Myristoyllipoteichoic acid (n=24), linked, unsubstituted + 24 UDP-N-acetyl-alpha-D-glucosamine(2-) ⇌ 24 H+ + Myristoyllipoteichoic acid (n=24), linked, N-acetyl-D-glucosamine + 24 UDP  (cytosol)
   Genes: SAG0072_RS113450

49. palmitoyl-lipoteichoic acid synthesis (n=24), linked, N-acetylglucosamine substituted (TECA5S160), EC 2.7.8.-
   Palmitoyllipoteichoic acid (n=24), linked, unsubstituted + 24 UDP-N-acetyl-alpha-D-glucosamine(2-) ⇌ 24 H+ + Palmitoyllipoteichoic acid (n=24), linked, N-acetyl-D-glucosamine + 24 UDP  (cytosol)
   Genes: SAG0072_RS113450

50. anteisopentadecanoyl-lipoteichoic acid synthesis (n=24), linked, N-acetylglucosamine substituted (TECA5SAI15), EC 2.7.8.-
   Anteisopentadecanoyllipoteichoic acid (n=24), linked, unsubstituted + 24 UDP-N-acetyl-alpha-D-glucosamine(2-) ⇌ Anteisopentadecanoyllipoteichoic acid (n=24), linked, N-acetyl-D-glucosamine + 24 H+ + 24 UDP  (cytosol)
   Genes: SAG0072_RS113450

51. isotetradecanoyl-lipoteichoic acid synthesis (n=24), linked, N-acetylglucosamine substituted (TECA5SI14), EC 2.7.8.-
   Isotetradecanoyllipoteichoic acid (n=24), linked, unsubstituted + 24 UDP-N-acetyl-alpha-D-glucosamine(2-) ⇌ 24 H+ + Isotetradecanoyllipoteichoic acid (n=24), linked, N-acetyl-D-glucosamine + 24 UDP  (cytosol)
   Genes: SAG0072_RS113450

52. isopentadecanoyl-lipoteichoic acid synthesis (n=24), linked, N-acetylglucosamine substituted (TECA5SI15), EC 2.7.8.-
   Isopentadecanoyllipoteichoic acid (n=24), linked, unsubstituted + 24 UDP-N-acetyl-alpha-D-glucosamine(2-) ⇌ 24 H+ + Isopentadecanoyllipoteichoic acid (n=24), linked, N-acetyl-D-glucosamine + 24 UDP  (cytosol)
   Genes: SAG0072_RS113450

53. isohexadecanoyl-lipoteichoic acid synthesis (n=24), linked, N-acetylglucosamine substituted (TECA5SI16), EC 2.7.8.-
   Isohexadecanoyllipoteichoic acid (n=24), linked, unsubstituted + 24 UDP-N-acetyl-alpha-D-glucosamine(2-) ⇌ 24 H+ + Isohexadecanoyllipoteichoic acid (n=24), linked, N-acetyl-D-glucosamine + 24 UDP  (cytosol)
   Genes: SAG0072_RS113450

54. UDP-N-acetylenolpyruvoylglucosamine reductase (UAPGR), EC 1.1.1.158
   H+ + NADPH + UDP-N-acetyl-3-O-(1-carboxyvinyl)-D-glucosamine → NADP+ + UDP-N-acetylmuramate  (cytosol)
   Genes: murB or SAG0072_RS116025

55. UDP-N-acetylmuramoyl-L-alanine synthetase (UAMAS), EC 6.3.2.8
   L-alanine + ATP + UDP-N-acetylmuramate → ADP + H+ + phosphate + UDP-N-acetylmuramoyl-L-alanine  (cytosol)
   Genes: SAG0072_RS114465

56. UDP-N-acetylmuramoyl-L-alanyl-D-glutamate synthetase (UAMAGS), EC 6.3.2.9
   ATP + D-Glutamate + UDP-N-acetylmuramoyl-L-alanine → ADP + H+ + phosphate + UDP-N-acetylmuramoyl-L-alanyl-D-glutamate  (cytosol)
   Genes: SAG0072_RS115345 or WP_000849675.1

57. UDP-N-acetylmuramoyl-L-alanyl-D-glutamate:L-lysine ligase (AMAGLL)
   ATP + L-lysine + UDP-N-acetylmuramoyl-L-alanyl-D-glutamate ⇌ ADP + H+ + phosphate + UDP-N-acetylmuramoyl-L-alanyl-alpha-D-glutamyl-L-lysine  (cytosol)
   Genes: WP_000412413.1 or SAG0072_RS119195

58. UDP-N-acetylmuramoyl-L-alanyl-D-glutamyl-meso-2,6-diaminopimelate synthetase (UAAGDS), EC 6.3.2.13
   meso-2,6-Diaminoheptanedioate + ATP + UDP-N-acetylmuramoyl-L-alanyl-D-glutamate → ADP + H+ + phosphate + UDP-N-acetylmuramoyl-L-alanyl-D-gamma-glutamyl-meso-2,6-diaminopimelate  (cytosol)

59. UDP-N-acetylmuramoyl-L-alanyl-D-glutamyl-meso-2,6-diaminopimeloyl-D-alanyl-D-alanine synthetase (UGMDDS), EC 6.3.2.15
   D-Alanyl-D-alanine + ATP + UDP-N-acetylmuramoyl-L-alanyl-D-gamma-glutamyl-meso-2,6-diaminopimelate → ADP + H+ + phosphate + UDP-N-acetylmuramoyl-L-alanyl-D-glutamyl-meso-2,6-diaminopimeloyl-D-alanyl-D-alanine  (cytosol)

60. Undecaprenyl diphosphate synthase (UDCPDPS), EC 2.5.1.31
   Farnesyl diphosphate + 8 Isopentenyl diphosphate → 8 Diphosphate + Undecaprenyl diphosphate  (cytosol)
   Genes: SAG0072_RS118550

61. URFGTT, EC 2.1.1.-
   2-Octaprenyl-6-methoxy-1,4-benzoquinone + S-Adenosyl-L-methionine → 2-Octaprenyl-3-methyl-6-methoxy-1,4-benzoquinone + S-Adenosyl-L-homocysteine + H+  (cytosol)
   Genes: 1105264.3.1222_13.peg or 1105264.3.1224_13.peg